One subsystem of GCA_023347275.1 (dienerlab/2026_strain_course), a genome-scale metabolic model of an organism or community that the file does not name: 35 reactions and 7 genes.

1. Butyryl-[acyl-carrier protein]:malonyl-CoA C-acyltransferase(decarboxylating, oxoacyl- and enoyl-reducing), EC 1.3.1.9
   H+ + NADH + But-2-enoyl-[acyl-carrier protein] → NAD + Butyryl-ACP  (cytosol)
   Genes: CP094468_1_1839
   KEGG R04429; MetaNetX MNXR108883

2. butyryl-[acyl-carrier protein]:malonyl-[acyl-carrier-protein] C-acyltransferase (decarboxylating), EC 2.3.1.179, 2.3.1.41
   H+ + Butyryl-ACP + Malonyl-acyl-carrierprotein- → CO2 + 3-Oxohexanoyl-[acp] + ACP  (cytosol)
   Genes: CP094468_1_1835 or CP094468_1_1840
   KEGG R04952; MetaNetX MNXR109245

3. (3R)-3-Hydroxyhexanoyl-[acyl-carrier-protein]:NADP+ oxidoreductase, EC 1.1.1.100
   NADP + D-3-Hydroxyhexanoyl-[acp] ⇌ H+ + NADPH + 3-Oxohexanoyl-[acp]  (cytosol)
   KEGG R04953; MetaNetX MNXR94952

4. acetyl-CoA:[acyl-carrier-protein] S-acetyltransferase, EC 2.3.1.180
   Acetyl-CoA + ACP ⇌ CoA + Acetyl-ACP  (cytosol)
   Genes: CP094468_1_1840
   KEGG R01624; MetaNetX MNXR95376

5. Acyl-[acyl-carrier-protein]:malonyl-[acyl-carrier-protein] C-acyltransferase (decarboxylating), EC 2.3.1.179, 2.3.1.41
   H+ + Malonyl-acyl-carrierprotein- + Acetyl-ACP → CO2 + Acetoacetyl-ACP + ACP  (cytosol)
   Genes: CP094468_1_1835 or CP094468_1_1840
   KEGG R04355; MetaNetX MNXR100912

6. (3R)-3-Hydroxybutanoyl-[acyl-carrier protein]:NADP+ oxidoreductase, EC 1.1.1.100
   NADP + (R)-3-Hydroxybutanoyl-[acyl-carrier protein] ⇌ H+ + NADPH + Acetoacetyl-ACP  (cytosol)
   KEGG R04533; MetaNetX MNXR94951

7. Malonyl-CoA:[acyl-carrier-protein] S-malonyltransferase, EC 2.3.1.39
   Malonyl-CoA + ACP → CoA + Malonyl-acyl-carrierprotein-  (cytosol)
   Genes: CP094468_1_1837
   KEGG R01626; MetaNetX MNXR101421

8. Octanoyl-[acyl-carrier protein]:malonyl-[acyl-carrier-protein] C-acyltransferase (decarboxylating), EC 2.3.1.179, 2.3.1.41
   H+ + Octanoyl-ACP + Malonyl-acyl-carrierprotein- → CO2 + 3-oxodecanoyl-acp + ACP  (cytosol)
   Genes: CP094468_1_1835 or CP094468_1_1840
   KEGG R04960; MetaNetX MNXR109251

9. (3R)-3-Hydroxydecanoyl-[acyl-carrier-protein]:NADP+ oxidoreductase, EC 1.1.1.100
   H+ + NADPH + 3-oxodecanoyl-acp → NADP + (R)-3-Hydroxydecanoyl-[acyl-carrier protein]  (cytosol)
   KEGG R04534; MetaNetX MNXR94941

10. (3R)-3-Hydroxybutanoyl-[acyl-carrier-protein] hydro-lyase, EC 4.2.1.59
   (R)-3-Hydroxydecanoyl-[acyl-carrier protein] ⇌ H2O + (2E)-Decenoyl-[acp]  (cytosol)
   KEGG R04535; MetaNetX MNXR94876

11. Decanoyl-[acyl-carrier protein]:malonyl-CoA C-acyltransferase(decarboxylating, oxoacyl- and enoyl-reducing), EC 1.3.1.9
   H+ + NADH + (2E)-Decenoyl-[acp] → NAD + Decanoyl-ACP  (cytosol)
   Genes: CP094468_1_1839
   KEGG R04961; MetaNetX MNXR109252

12. Decanoyl-[acyl-carrier protein]:malonyl-[acyl-carrier-protein] C-acyltransferase (decarboxylating), EC 2.3.1.179, 2.3.1.41
   H+ + Decanoyl-ACP + Malonyl-acyl-carrierprotein- → CO2 + 3-oxododecanoyl-acp + ACP  (cytosol)
   Genes: CP094468_1_1835 or CP094468_1_1840
   KEGG R04963; MetaNetX MNXR109254

13. (3R)-3-Hydroxydodecanoyl-[acyl-carrier-protein]:NADP+ oxidoreductase, EC 1.1.1.100
   NADP + D-3-Hydroxydodecanoyl-[acp] ⇌ H+ + NADPH + 3-oxododecanoyl-acp  (cytosol)
   KEGG R04964; MetaNetX MNXR94942

14. Decanoyl-[acyl-carrier protein]:malonyl-CoA C-acyltransferase(decarboxylating, oxoacyl- and enoyl-reducing and thioester-hydrolysing), EC 1.3.1.10, 1.3.1.104, 1.3.1.39
   H+ + NADPH + (2E)-Decenoyl-[acp] → NADP + Decanoyl-ACP  (cytosol)
   Genes: CP094468_1_1839
   KEGG R04962; MetaNetX MNXR109253

15. Tetradecanoyl-[acyl-carrier protein]:malonyl-[acyl-carrier-protein] C-acyltransferase (decarboxylating), EC 2.3.1.179, 2.3.1.41
   H+ + Myristoyl-ACP + Malonyl-acyl-carrierprotein- → CO2 + 3-oxohexadecanoyl-acp + ACP  (cytosol)
   Genes: CP094468_1_1835 or CP094468_1_1840
   KEGG R04968; MetaNetX MNXR109257

16. (3R)-3-Hydroxypalmitoyl-[acyl-carrier-protein]:NADP+ oxidoreductase, EC 1.1.1.100
   NADP + R-3-hydroxypalmitoyl-acyl-carrierprotein- ⇌ H+ + NADPH + 3-oxohexadecanoyl-acp  (cytosol)
   KEGG R04543; MetaNetX MNXR94946

17. dodecanoyl-[acyl-carrier-protein]:malonyl-[acyl-carrier-protein] C-acyltransferase (decarboxylating), EC 2.3.1.179, 2.3.1.41
   H+ + Dodecanoyl-ACP + Malonyl-acyl-carrierprotein- → CO2 + 3-oxotetradecanoyl-acp + ACP  (cytosol)
   Genes: CP094468_1_1835 or CP094468_1_1840
   KEGG R04726; MetaNetX MNXR109082

18. (3R)-3-Hydroxytetradecanoyl-[acyl-carrier-protein]:NADP+ oxidoreductase, EC 1.1.1.100
   NADP + HMA ⇌ H+ + NADPH + 3-oxotetradecanoyl-acp  (cytosol)
   KEGG R04566; MetaNetX MNXR94944

19. hexanoyl-[acyl-carrier protein]:malonyl-[acyl-carrier-protein] C-acyltransferase (decarboxylating), EC 2.3.1.179, 2.3.1.41
   H+ + Hexanoyl-ACP + Malonyl-acyl-carrierprotein- → CO2 + 3-oxooctanoyl-acp + ACP  (cytosol)
   Genes: CP094468_1_1835 or CP094468_1_1840
   KEGG R04957; MetaNetX MNXR109248

20. (3R)-3-Hydroxyoctanoyl-[acyl-carrier-protein]:NADP+ oxidoreductase, EC 1.1.1.100
   NADP + (R)-3-Hydroxyoctanoyl-[acyl-carrier protein] ⇌ H+ + NADPH + 3-oxooctanoyl-acp  (cytosol)
   KEGG R04536; MetaNetX MNXR94953

21. Dodecanoyl-[acyl-carrier protein]:malonyl-CoA C-acyltransferase(decarboxylating, oxoacyl- and enoyl-reducing), EC 1.3.1.9
   H+ + NADH + (2E)-Dodecenoyl-[acp] → NAD + Dodecanoyl-ACP  (cytosol)
   Genes: CP094468_1_1839
   KEGG R04724; MetaNetX MNXR109080

22. Dodecanoyl-[acyl-carrier-protein] hydrolase, EC 3.1.2.21
   H2O + Dodecanoyl-ACP → H+ + ACP + ddca  (cytosol)
   Genes: CP094468_1_1079 or CP094468_1_188 or CP094468_1_97
   KEGG R04014; MetaNetX MNXR108591

23. (3R)-3-Hydroxybutanoyl-[acyl-carrier-protein] hydro-lyase, EC 4.2.1.59
   D-3-Hydroxyhexanoyl-[acp] ⇌ H2O + (2E)-Hexenoyl-[acp]  (cytosol)
   KEGG R04954; MetaNetX MNXR94887

24. Hexanoyl-[acyl-carrier protein]:malonyl-CoA C-acyltransferase(decarboxylating, oxoacyl- and enoyl-reducing), EC 1.3.1.9
   H+ + NADH + (2E)-Hexenoyl-[acp] → NAD + Hexanoyl-ACP  (cytosol)
   Genes: CP094468_1_1839
   KEGG R04955; MetaNetX MNXR109246

25. Hexanoyl-[acyl-carrier protein]:oxoacyl- and enoyl-reducing and thioester-hydrolysing), EC 1.3.1.10, 1.3.1.104, 1.3.1.39
   H+ + NADPH + (2E)-Hexenoyl-[acp] → NADP + Hexanoyl-ACP  (cytosol)
   Genes: CP094468_1_1839
   KEGG R04956; MetaNetX MNXR109247

26. (3R)-3-Hydroxypalmitoyl-[acyl-carrier-protein] hydro-lyase, EC 4.2.1.59
   R-3-hydroxypalmitoyl-acyl-carrierprotein- ⇌ H2O + (2E)-Hexadecenoyl-[acp]  (cytosol)
   KEGG R04544; MetaNetX MNXR94881

27. Hexadecanoyl-[acyl-carrier protein]:malonyl-CoA C-acyltransferase(decarboxylating, oxoacyl- and enoyl-reducing), EC 1.3.1.9
   H+ + NADH + (2E)-Hexadecenoyl-[acp] → NAD + hexadecanoyl-acp  (cytosol)
   Genes: CP094468_1_1839
   KEGG R04969; MetaNetX MNXR109258

28. Hexadecanoyl-[acyl-carrier protein:malonyl-CoA C-acyltransferase(decarboxylating, oxoacyl- and enoyl-reducing and thioester-hydrolysing), EC 1.3.1.10, 1.3.1.104, 1.3.1.39
   H+ + NADPH + (2E)-Hexadecenoyl-[acp] → NADP + hexadecanoyl-acp  (cytosol)
   Genes: CP094468_1_1839
   KEGG R04970; MetaNetX MNXR109259

29. (3R)-3-Hydroxybutanoyl-[acyl-carrier-protein] hydro-lyase, EC 4.2.1.59
   (R)-3-Hydroxyoctanoyl-[acyl-carrier protein] → H2O + (2E)-Octenoyl-[acp]  (cytosol)
   KEGG R04537; MetaNetX MNXR94888

30. Octanoyl-[acyl-carrier protein]:malonyl-CoA C-acyltransferase(decarboxylating, oxoacyl- and enoyl-reducing), EC 1.3.1.9
   H+ + NADH + (2E)-Octenoyl-[acp] → NAD + Octanoyl-ACP  (cytosol)
   Genes: CP094468_1_1839
   KEGG R04958; MetaNetX MNXR109249

31. Octanoyl-[acyl-carrier protein]:malonyl-CoA C-acyltransferase(decarboxylating, oxoacyl- and enoyl-reducing and thioester-hydrolysing), EC 1.3.1.10, 1.3.1.104, 1.3.1.39
   H+ + NADPH + (2E)-Octenoyl-[acp] → NADP + Octanoyl-ACP  (cytosol)
   Genes: CP094468_1_1839
   KEGG R04959; MetaNetX MNXR109250

32. (3R)-3-Hydroxypalmitoyl-[acyl-carrier-protein] hydro-lyase, EC 4.2.1.59
   HMA ⇌ H2O + (2E)-Tetradecenoyl-[acp]  (cytosol)
   KEGG R04568; MetaNetX MNXR94879

33. Tetradecanoyl-[acyl-carrier protein]:malonyl-CoA C-acyltransferase(decarboxylating, oxoacyl- and enoyl-reducing), EC 1.3.1.9
   H+ + NADH + (2E)-Tetradecenoyl-[acp] → NAD + Myristoyl-ACP  (cytosol)
   Genes: CP094468_1_1839
   KEGG R04966; MetaNetX MNXR109255

34. Tetradecanoyl-[acyl-carrier protein]:malonyl-CoA C-acyltransferase(decarboxylating, oxoacyl- and enoyl-reducing and thioester-hydrolysing), EC 1.3.1.10, 1.3.1.104, 1.3.1.39
   H+ + NADPH + (2E)-Tetradecenoyl-[acp] → NADP + Myristoyl-ACP  (cytosol)
   Genes: CP094468_1_1839
   KEGG R04967; MetaNetX MNXR109256

35. Dodecanoyl-[acyl-carrier protein]: malonyl-CoA C-acyltransferase(decarboxylating, oxoacyl- and enoyl-reducing and thioester-hydrolysing), EC 1.3.1.10, 1.3.1.104, 1.3.1.39
   H+ + NADPH + (2E)-Dodecenoyl-[acp] → NADP + Dodecanoyl-ACP  (cytosol)
   Genes: CP094468_1_1839
   KEGG R04725; MetaNetX MNXR109081

Genes: CP094468_1_1839, CP094468_1_1835, CP094468_1_1840, CP094468_1_1837, CP094468_1_1079, CP094468_1_188, CP094468_1_97

Subsystem: palmitate biosynthesis I (type I fatty acid synthase)